One subsystem of Gut microbiome atlas model msp_0123, a genome-scale metabolic model of Prevotella sp. CAG:520 (metagenomic species pangenome msp_0123): 43 reactions.
The model file names no subsystems; reactions are grouped by the subsystem or pathway that their identifiers have in BiGG, VMH, KEGG or MetaCyc, so a group may be only a fragment of its pathway.

- ATP + Acetyl-CoA + H2CO3 ⇌ ADP + Phosphate + H+ + Malonyl-CoA in the cytosol. Acetyl-CoA:carbon-dioxide ligase (ADP-forming) (EC 6.4.1.2), no gene assigned.
- Malonyl-CoA + ACP ⇌ CoA + Malonyl-acyl-carrierprotein- in the cytosol. malonyl-ACP:[acyl-carrier-protein] transferase (EC 2.3.1.0, 2.3.1.39, 2.3.1.85, 2.3.1.86), no gene assigned.
- H+ + Octanoyl-ACP + Malonyl-acyl-carrierprotein- → CO2 + 3-oxodecanoyl-acp + ACP in the cytosol. Octanoyl-[acyl-carrier protein]:malonyl-[acyl-carrier-protein] (EC 2.3.1.41, 2.3.1.85, 2.3.1.86, 2.3.1.179, 2.3.1.180), no gene assigned.
- NADPH + H+ + 3-oxodecanoyl-acp → NADP + (R)-3-Hydroxydecanoyl-[acyl-carrier protein] in the cytosol. (3R)-3-Hydroxydecanoyl-[acyl-carrier-protein]:NADP+ oxidoreductase (EC 1.1.1.100, 2.3.1.85, 2.3.1.86), no gene assigned.
- (R)-3-Hydroxydecanoyl-[acyl-carrier protein] ⇌ H2O + (2E)-Decenoyl-[acp] in the cytosol. (3R)-3-Hydroxybutanoyl-[acyl-carrier-protein] hydro-lyase (EC 2.3.1.85, 2.3.1.86, 4.2.1.58, 4.2.1.60, 4.2.1.61), no gene assigned.
- NADH + H+ + (2E)-Decenoyl-[acp] → NAD + Decanoyl-ACP in the cytosol. Decanoyl-[acyl-carrier protein]:malonyl-CoA (EC 1.3.1.9, 2.3.1.86), no gene assigned.
- H+ + Decanoyl-ACP + Malonyl-acyl-carrierprotein- → CO2 + 3-oxododecanoyl-acp + ACP in the cytosol. Decanoyl-[acyl-carrier protein]:malonyl-[acyl-carrier-protein] (EC 2.3.1.41, 2.3.1.85, 2.3.1.86, 2.3.1.179, 2.3.1.180), no gene assigned.
- NADPH + H+ + 3-oxododecanoyl-acp → NADP + D-3-Hydroxydodecanoyl-[acp] in the cytosol. (3R)-3-Hydroxydodecanoyl-[acyl-carrier-protein]:NADP+ oxidoreductase (EC 1.1.1.100, 2.3.1.85, 2.3.1.86), no gene assigned.
- D-3-Hydroxydodecanoyl-[acp] ⇌ H2O + (2E)-Dodecenoyl-[acp] in the cytosol. (3R)-3-Hydroxybutanoyl-[acyl-carrier-protein] hydro-lyase (EC 2.3.1.85, 2.3.1.86, 4.2.1.58, 4.2.1.60, 4.2.1.61), no gene assigned.
- NADH + H+ + (2E)-Dodecenoyl-[acp] → NAD + Dodecanoyl-ACP in the cytosol. Dodecanoyl-[acyl-carrier protein]:malonyl-CoA (EC 1.3.1.9, 2.3.1.86), no gene assigned.
- H+ + Dodecanoyl-ACP + Malonyl-acyl-carrierprotein- → CO2 + 3-oxotetradecanoyl-acp + ACP in the cytosol. dodecanoyl-[acyl-carrier-protein]:malonyl-[acyl-carrier-protein] (EC 2.3.1.41, 2.3.1.85, 2.3.1.86, 2.3.1.179, 2.3.1.180), no gene assigned.
- NADPH + H+ + 3-oxotetradecanoyl-acp → NADP + HMA in the cytosol. (3R)-3-Hydroxytetradecanoyl-[acyl-carrier-protein]:NADP+ (EC 1.1.1.100, 2.3.1.85, 2.3.1.86), no gene assigned.
- HMA ⇌ H2O + (2E)-Tetradecenoyl-[acp] in the cytosol. (3R)-3-Hydroxypalmitoyl-[acyl-carrier-protein] hydro-lyase (EC 2.3.1.85, 2.3.1.86, 4.2.1.61), no gene assigned.
- NADH + H+ + (2E)-Tetradecenoyl-[acp] → NAD + Myristoyl-ACP in the cytosol. Tetradecanoyl-[acyl-carrier protein]:malonyl-CoA (EC 1.3.1.9, 2.3.1.86), no gene assigned.
- H+ + Myristoyl-ACP + Malonyl-acyl-carrierprotein- → CO2 + 3-oxohexadecanoyl-acp + ACP in the cytosol. Tetradecanoyl-[acyl-carrier protein]:malonyl-[acyl-carrier-protein] (EC 2.3.1.41, 2.3.1.85, 2.3.1.86, 2.3.1.179, 2.3.1.180), no gene assigned.
- NADPH + H+ + 3-oxohexadecanoyl-acp → NADP + R-3-hydroxypalmitoyl-acyl-carrierprotein- in the cytosol. (3R)-3-Hydroxypalmitoyl-[acyl-carrier-protein]:NADP+ oxidoreductase (EC 1.1.1.100, 2.3.1.85, 2.3.1.86), no gene assigned.
- R-3-hydroxypalmitoyl-acyl-carrierprotein- ⇌ H2O + (2E)-Hexadecenoyl-[acp] in the cytosol. (3R)-3-Hydroxypalmitoyl-[acyl-carrier-protein] hydro-lyase (EC 2.3.1.85, 2.3.1.86, 4.2.1.61), no gene assigned.
- NADH + H+ + (2E)-Hexadecenoyl-[acp] → NAD + hexadecanoyl-acp in the cytosol. Hexadecanoyl-[acyl-carrier protein]:malonyl-CoA (EC 1.3.1.9, 2.3.1.86), no gene assigned.
- NADPH + H+ + (2E)-Hexadecenoyl-[acp] → NADP + hexadecanoyl-acp in the cytosol. Hexadecanoyl-[acyl-carrier protein:malonyl-CoA (EC 1.3.1.10, 2.3.1.85), no gene assigned.
- NADPH + H+ + (2E)-Tetradecenoyl-[acp] → NADP + Myristoyl-ACP in the cytosol. Tetradecanoyl-[acyl-carrier protein]:malonyl-CoA (EC 1.3.1.10, 2.3.1.85), no gene assigned.
- H2O + Dodecanoyl-ACP → H+ + ddca + ACP in the cytosol. Dodecanoyl-[acyl-carrier-protein] hydrolase (EC 3.1.2.21, 3.1.2.14), no gene assigned.
- NADPH + H+ + (2E)-Dodecenoyl-[acp] → NADP + Dodecanoyl-ACP in the cytosol. Dodecanoyl-[acyl-carrier protein]: malonyl-CoA (EC 1.3.1.10, 2.3.1.85), no gene assigned.
- H2O + Decanoyl-ACP → H+ + Decanoate + ACP in the cytosol. fatty-acyl-ACP hydrolase (EC 3.1.2.14, 3.1.2.-), no gene assigned.
- NADPH + H+ + (2E)-Decenoyl-[acp] → NADP + Decanoyl-ACP in the cytosol. Decanoyl-[acyl-carrier protein]:malonyl-CoA (EC 1.3.1.10, 2.3.1.85), no gene assigned.
- H+ + Butyryl-ACP + Malonyl-acyl-carrierprotein- → CO2 + 3-Oxohexanoyl-[acp] + ACP in the cytosol. butyryl-[acyl-carrier protein]:malonyl-[acyl-carrier-protein] (EC 2.3.1.41, 2.3.1.85, 2.3.1.86, 2.3.1.179, 2.3.1.180), no gene assigned.
- NADPH + H+ + 3-Oxohexanoyl-[acp] → NADP + D-3-Hydroxyhexanoyl-[acp] in the cytosol. (3R)-3-Hydroxyhexanoyl-[acyl-carrier-protein]:NADP+ oxidoreductase (EC 1.1.1.100, 2.3.1.85, 2.3.1.86), no gene assigned.
- D-3-Hydroxyhexanoyl-[acp] ⇌ H2O + (2E)-Hexenoyl-[acp] in the cytosol. (3R)-3-Hydroxybutanoyl-[acyl-carrier-protein] hydro-lyase (EC 2.3.1.85, 2.3.1.86, 4.2.1.58), no gene assigned.
- NADH + H+ + (2E)-Hexenoyl-[acp] → NAD + Hexanoyl-ACP in the cytosol. Hexanoyl-[acyl-carrier protein]:malonyl-CoA (EC 1.3.1.9, 2.3.1.86), no gene assigned.
- H+ + Hexanoyl-ACP + Malonyl-acyl-carrierprotein- → CO2 + 3-oxooctanoyl-acp + ACP in the cytosol. hexanoyl-[acyl-carrier protein]:malonyl-[acyl-carrier-protein] (EC 2.3.1.41, 2.3.1.85, 2.3.1.86, 2.3.1.179, 2.3.1.180), no gene assigned.
- NADPH + H+ + 3-oxooctanoyl-acp → NADP + (R)-3-Hydroxyoctanoyl-[acyl-carrier protein] in the cytosol. (3R)-3-Hydroxyoctanoyl-[acyl-carrier-protein]:NADP+ oxidoreductase (EC 1.1.1.100, 2.3.1.85, 2.3.1.86), no gene assigned.
- (R)-3-Hydroxyoctanoyl-[acyl-carrier protein] ⇌ H2O + (2E)-Octenoyl-[acp] in the cytosol. (3R)-3-Hydroxybutanoyl-[acyl-carrier-protein] hydro-lyase (EC 2.3.1.85, 2.3.1.86, 4.2.1.58, 4.2.1.59, 4.2.1.61), no gene assigned.
- NADH + H+ + (2E)-Octenoyl-[acp] → NAD + Octanoyl-ACP in the cytosol. Octanoyl-[acyl-carrier protein]:malonyl-CoA (EC 1.3.1.9, 2.3.1.86), no gene assigned.
- H2O + Octanoyl-ACP → H+ + octanoate + ACP in the cytosol. fatty-acyl-ACP hydrolase (EC 3.1.2.14, 3.1.2.-), no gene assigned.
- NADPH + H+ + (2E)-Octenoyl-[acp] → NADP + Octanoyl-ACP in the cytosol. Octanoyl-[acyl-carrier protein]:malonyl-CoA (EC 1.3.1.10, 2.3.1.85), no gene assigned.
- NADPH + H+ + (2E)-Hexenoyl-[acp] → NADP + Hexanoyl-ACP in the cytosol. Hexanoyl-[acyl-carrier protein]:oxoacyl- and enoyl-reducing and (EC 1.3.1.10, 2.3.1.85), no gene assigned.
- H+ + Malonyl-acyl-carrierprotein- + Acetyl-ACP → CO2 + Acetoacetyl-ACP + ACP in the cytosol. Acyl-[acyl-carrier-protein]:malonyl-[acyl-carrier-protein] (EC 2.3.1.41, 2.3.1.85, 2.3.1.86, 2.3.1.179, 2.3.1.180), no gene assigned.
- NADP + (R)-3-Hydroxybutanoyl-[acyl-carrier protein] ⇌ NADPH + H+ + Acetoacetyl-ACP in the cytosol. (3R)-3-Hydroxybutanoyl-[acyl-carrier protein]:NADP+ oxidoreductase (EC 1.1.1.100, 2.3.1.85, 2.3.1.86), no gene assigned.
- ATP + CoA + H+ + Palmitate → PPi + AMP + Palmitoyl-CoA in the cytosol. Palmitate:CoA ligase (AMP-forming) (EC 6.2.1.3), no gene assigned.
- (R)-3-Hydroxybutanoyl-[acyl-carrier protein] ⇌ H2O + But-2-enoyl-[acyl-carrier protein] in the cytosol. (3R)-3-Hydroxybutanoyl-[acyl-carrier-protein] hydro-lyase (EC 4.2.1.58), no gene assigned.
- NADH + H+ + But-2-enoyl-[acyl-carrier protein] → NAD + Butyryl-ACP in the cytosol. Butyryl-[acyl-carrier protein]:malonyl-CoA (EC 1.3.1.9, 2.3.1.86), no gene assigned.
- NADPH + H+ + But-2-enoyl-[acyl-carrier protein] → NADP + Butyryl-ACP in the cytosol. Butyryl-[acyl-carrier protein]:malonyl-CoA (EC 1.3.1.10), no gene assigned.
- NADPH + H+ + 3-Oxostearoyl-[acp] → NADP + 3-Hydroxystearoyl-[acp] in the cytosol. 3oxoacyl-acp reductase (c18:0) (EC 1.1.1.100), no gene assigned.
- NADH + H+ + (2E)-Octadecenoyl-[acp] → NAD + Stearoyl-[acyl-carrier protein] in the cytosol. rxn07579 (EC 1.3.1.-), no gene assigned.

Subsystem: Fatty acid biosynthesis